SRR9222355.asm1 (Gibbons-Lab/2021_microbiome_course_data): Pyrimidine catabolism
Organism: an organism or community that the file does not name
5 reactions and 2 genes.
The model file names no subsystems; reactions are grouped by the subsystem or pathway that their identifiers have in BiGG, VMH, KEGG or MetaCyc, so a group may be only a fragment of its pathway.

1. Dihydropyrimidinase (5,6-dihydrouracil), EC 3.5.2.2
   5,6-dihydrouracil + H2O -> N-Carbamoyl-beta-alanine + H+  (cytosol)
   Genes: k79_53_26

2. B-ureidopropionase, EC 3.5.1.6
   N-Carbamoyl-beta-alanine + H2O + 2 H+ -> Beta-Alanine + CO2 + Ammonium  (cytosol)

3. Dihydropyrimidinase (dihydrothymine), EC 3.5.2.2
   5,6-Dihydrothymine + H2O -> 3-Ureidoisobutyrate + H+  (cytosol)
   Genes: k79_53_26

4. Dihydrouracil dehydrogenase (NADP), EC 1.3.1.2
   5,6-dihydrouracil + Nicotinamide adenine dinucleotide phosphate <-> H+ + Nicotinamide adenine dinucleotide phosphate - reduced + Uracil  (cytosol)
   Genes: k79_53_30

5. Dihydrothymin dehydrogenase (NADP), EC 1.3.1.2
   5,6-Dihydrothymine + Nicotinamide adenine dinucleotide phosphate <-> H+ + Nicotinamide adenine dinucleotide phosphate - reduced + Thymine  (cytosol)
   Genes: k79_53_30

Genes: k79_53_26, k79_53_30